Cardiolipin Biosynthesis CL(20:5(5Z,8Z,11Z,14Z,17Z)/20:4(5Z,8Z,11Z,14Z)/20:5(5Z,8Z,11Z,14Z,17Z)/20:5(5Z,8Z,11Z,14Z,17Z)) (SMP0250790)

Organism: Homo sapiens
Category: Metabolite Pathway / Metabolic

Reactions among these elements
1. Dihydroxyacetone phosphate + NADH => Glycerol 3-phosphate + NAD; enzyme: Glycerol-3-phosphate dehydrogenase [NAD(+)], cytoplasmic (GPD1)
2. Eicosapentaenoyl-CoA + Glycerol 3-phosphate => Coenzyme A + LysoPA(20:5(5Z,8Z,11Z,14Z,17Z)/0:0); enzyme: Glycerol-3-phosphate acyltransferase (GPAM)

Proteins
Glycerol-3-phosphate dehydrogenase [NAD(+)], cytoplasmic (GPD1, P21695); 1-Acyl-sn-glycerol-3-phosphate acyltransferase epsilon (AGPAT5, Q9NUQ2); Phosphatidate cytidylyltransferase 2 (CDS2, O95674); CDP-diacylglycerol--glycerol-3-phosphate 3-phosphatidyltransferase, mitochondrial (PGS1, Q32NB8); Phosphatidylglycerophosphatase and protein-tyrosine phosphatase 1 (PTPMT1, Q8WUK0); Cardiolipin synthase (CRLS1, Q9UJA2); Glycerol-3-phosphate acyltransferase

Genes in the diagram
GPAM

Metabolites
Arachidonyl-CoA; CDP-DG(20:5(5Z,8Z,11Z,14Z,17Z)/20:5(5Z,8Z,11Z,14Z,17Z)); Coenzyme A; Cytidine monophosphate; Cytidine triphosphate; Dihydroxyacetone phosphate; Eicosapentaenoyl-CoA; Glycerol 3-phosphate; Hydrogen Ion; LysoPA(20:5(5Z,8Z,11Z,14Z,17Z)/0:0); NAD; NADH; PA(20:5(5Z,8Z,11Z,14Z,17Z)/20:4(5Z,8Z,11Z,14Z)); PG(16:0/16:0); Phosphate; Pyrophosphate; Water

Description
Cardiolipin (CL) is an important component of the inner mitochondrial membrane where it constitutes about 20% of the total lipid composition. It is essential for the optimal function of numerous enzymes that are involved in mitochondrial energy metabolism (Wikipedia). Cardiolipin biosynthesis occurs mainly in the mitochondria, but there also exists an alternative synthesis route for CDP-diacylglycerol that takes place in the endoplasmic reticulum. This second route may supplement this pathway. All membrane-localized enzymes are coloured dark green in the image. First, dihydroxyacetone phosphate (or glycerone phosphate) from glycolysis is used by the cytosolic enzyme glycerol-3-phosphate dehydrogenase [NAD(+)] to synthesize sn-glycerol 3-phosphate. Second, the mitochondrial outer membrane enzyme glycerol-3-phosphate acyltransferase esterifies an acyl-group to the sn-1 position of sn-glycerol 3-phosphate to form 1-acyl-sn-glycerol 3-phosphate (lysophosphatidic acid or LPA). Third, the enzyme 1-acyl-sn-glycerol-3-phosphate acyltransferase converts LPA into phosphatidic acid (PA or 1,2-diacyl-sn-glycerol 3-phosphate) by esterifying an acyl-group to the sn-2 position of the glycerol backbone. PA is then transferred to the inner mitochondrial membrane to continue cardiolipin synthesis. Fourth, magnesium-dependent phosphatidate cytidylyltransferase catalyzes the conversion of PA into CDP-diacylglycerol. Fifth, CDP-diacylglycerol--glycerol-3-phosphate 3-phosphatidyltransferase synthesizes phosphatidylglycerophosphate (PGP). Sixth, phosphatidylglycerophosphatase and protein-tyrosine phosphatase dephosphorylates PGP to form phosphatidylglycerol (PG). Last, cardiolipin synthase catalyzes the synthesis of cardiolipin by transferring a phosphatidyl group from a second CDP-diacylglycerol to PG. It requires a divalent metal cation cofactor.

References
PMID 16678169, PMID 21173190, PMID 22409430, PMID 18238778, PMID 24549054, PMID 7772607, PMID 14702039, PMID 17974005